One subsystem of Lactobacillus plantarum strain AG30 (Tjmoutinho/Lactobacillus), a genome-scale metabolic model of Lactiplantibacillus plantarum: 3 reactions and 2 genes.
The model file names no subsystems; reactions are grouped by the subsystem or pathway that their identifiers have in BiGG, VMH, KEGG or MetaCyc, so a group may be only a fragment of its pathway.

1. L-3-Aminobutyryl-CoA ammonia-lyase, EC 4.3.1.14
   L-3-Aminobutyryl-CoA <-> NH3 + H+ + Crotonyl-CoA  (cytosol)
   Genes: 1590_._141_._peg_._2491

2. 6-Amino-2-oxohexanoate cyclation
   2-Oxo-6-aminocaproate -> H2O + H+ + delta1-Piperideine-2-carboxylate  (cytosol)

3. N2-(D-1-carboxylethyl)-L-lysine:NADP+ oxidoreductase (L-lysine-forming), EC 1.5.1.16
   H2O + NADP + Lysopine <-> NADPH + Pyruvate + L-Lysine + H+  (cytosol)
   Genes: 1590_._141_._peg_._1269

Subsystem: Lysine degradation